One subsystem of 38323.36 (emmamglass/PATHGENN), a genome-scale metabolic model of Bartonella henselae: 8 reactions and 7 genes.
The model file names no subsystems; reactions are grouped by the subsystem or pathway that their identifiers have in BiGG, VMH, KEGG or MetaCyc, so a group may be only a fragment of its pathway.
Identifiers like bhe:BH04210 are KEGG genes, often of other species, which seem to stand in for this genome's matching genes.

- 4--cytidine5-diphospho-2-C-methyl-D-erythritol + ATP <-> 2-phospho-4--cytidine5-diphospho-2-C-methyl-D-erythritol + ADP + H+ in the cytosol. Cdp-Me Kinase (EC 2.7.1.148), encoded by bhe:BH04210.
- 2-C-methyl-D-erythritol2-4-cyclodiphosphate + 2 H+ + 2 Reducedferredoxin <-> H2O + 1-Hydroxy-2-methyl-2-butenyl 4-diphosphate + 2 Oxidizedferredoxin in the cytosol. (E)-4-hydroxy-3-methylbut-2-en-1-yl-diphosphate:oxidized ferredoxin (EC 1.17.7.1), encoded by bhe:BH15270.
- 1-Hydroxy-2-methyl-2-butenyl 4-diphosphate + NADH + H+ -> DMAPP + H2O + NAD in the cytosol. (E)-4-hydroxy-3-methylbut-2-en-1-yl diphosphate reductase (EC 1.17.1.2), encoded by bhe:BH04410 or sth:STH1670.
- Isopentenyldiphosphate + DMAPP -> PPi + H+ + Geranyldiphosphate in the cytosol. (2E,6E)-farnesyl diphosphate synthetase (EC 2.5.1.1), encoded by bhe:BH15260.
- Geranyldiphosphate + Isopentenyldiphosphate -> PPi + H+ + Farnesyldiphosphate in the cytosol. (2E,6E)-farnesyl diphosphate synthase (EC 2.5.1.10), encoded by bhe:BH15260.
- 5 Isopentenyldiphosphate + Farnesyldiphosphate -> 5 PPi + 5 H+ + Farnesylfarnesylgeraniol in the cytosol. (2E,6E)-Farnesyl-Diphosphate:Isopentenyl-Diphosphate Farnesyltranstransferase (Adding 5 Isopentenyl Units) (EC 2.5.1.90), encoded by bhe:BH04180.
- NADPH + H+ + 1-Hydroxy-2-methyl-2-butenyl 4-diphosphate -> Isopentenyldiphosphate + H2O + NADP in the cytosol. (E)-4-hydroxy-3-methylbut-2-en-1-yl diphosphate reductase (EC 1.17.1.2), encoded by bhe:BH04410 or sth:STH1670.
- CMP + 2-C-methyl-D-erythritol2-4-cyclodiphosphate -> 2-phospho-4--cytidine5-diphospho-2-C-methyl-D-erythritol in the cytosol. 2-C-methyl-D-erythritol 2,4-cyclodiphosphate synthase (EC 4.6.1.12), encoded by bhe:BH05820.

Genes: bhe:BH04210, bhe:BH04410, sth:STH1670, bhe:BH15270, bhe:BH15260, bhe:BH04180, bhe:BH05820

Subsystem: Terpenoid backbone biosynthesis